AGORA2 Paraclostridium bifermentans ATCC 638: Nucleotide interconversion
Organism: Paraclostridium bifermentans ATCC 638
45 reactions and 31 genes.
Reactions are grouped by the subsystem they have in other AGORA2 strains.

reaction | equation | compartment | EC | gene rule | PMID
23PDE2: 2,3-Cyclic UMP 3-nucleotidohydrolase | 2,3-cyclic UMP(1-) + H2O → 3-UMP(2-) + H+ | cytoplasm | 3.1.4.16 | Paraclostridium_bifermentans_ATCC_638__.RAST.CDS.993 or Paraclostridium_bifermentans_ATCC_638__.RAST.CDS.1468 or Paraclostridium_bifermentans_ATCC_638__.RAST.CDS.994 | -
23PDE4: 2,3-Cyclic CMP 3-nucleotidohydrolase | 2,3-Cyclic CMP + H2O → 3-cmp + H+ | cytoplasm | 3.1.4.16 | Paraclostridium_bifermentans_ATCC_638__.RAST.CDS.994 or Paraclostridium_bifermentans_ATCC_638__.RAST.CDS.1468 or Paraclostridium_bifermentans_ATCC_638__.RAST.CDS.993 | -
23PDE7: 2,3-Cyclic AMP 3-nucleotidohydrolase | 2,3-Cyclic AMP + H2O → 3-AMP(2-) + H+ | cytoplasm | 3.1.4.16 | Paraclostridium_bifermentans_ATCC_638__.RAST.CDS.993 or Paraclostridium_bifermentans_ATCC_638__.RAST.CDS.1468 or Paraclostridium_bifermentans_ATCC_638__.RAST.CDS.994 | -
23PDE9: 2,3-Cyclic GMP 3-nucleotidohydrolase | 2,3-Cyclic GMP + H2O → 3-GMP + H+ | cytoplasm | 3.1.4.16 | Paraclostridium_bifermentans_ATCC_638__.RAST.CDS.1468 or Paraclostridium_bifermentans_ATCC_638__.RAST.CDS.994 or Paraclostridium_bifermentans_ATCC_638__.RAST.CDS.993 | -
ADK1: Adenylate Kinase | AMP + ATP ⇌ 2 ADP | cytoplasm | 2.7.4.3 | Paraclostridium_bifermentans_ATCC_638__.RAST.CDS.56 | -
ADK2: adenylate kinase (Inorganic triphosphate) | AMP + triphosphate(5-) ⇌ ADP + Diphosphate | cytoplasm | 2.7.4.3 | Paraclostridium_bifermentans_ATCC_638__.RAST.CDS.56 | -
ADPRDP: ADPribose Diphosphatase | ADPribose + H2O → AMP + 2 H+ + alpha-D-Ribose 5-phosphate | cytoplasm | 3.6.1.13 | Paraclostridium_bifermentans_ATCC_638__.RAST.CDS.1396 or Paraclostridium_bifermentans_ATCC_638__.RAST.CDS.2629 | -
ADSS: Adenylosuccinate Synthase | L-aspartate + GTP + IMP → N6-(1,2-Dicarboxyethyl)-AMP + GDP + 2 H+ + phosphate | cytoplasm | 6.3.4.4 | Paraclostridium_bifermentans_ATCC_638__.RAST.CDS.3256 | -
BPNT: 3, 5-Bisphosphate Nucleotidase | H2O + adenosine 3,5-bismonophosphate(4-) → AMP + phosphate | cytoplasm | 3.1.3.7, 3.1.3.97 | - | -
CYTDK1: ATPcytidine 5-Phosphotransferase | ATP + Cytidine → ADP + CMP + H+ | cytoplasm | 2.7.1.213, 2.7.1.48 | Paraclostridium_bifermentans_ATCC_638__.RAST.CDS.2620 or Paraclostridium_bifermentans_ATCC_638__.RAST.CDS.283 | -
CYTDK2: cytidine kinase (GTP) | Cytidine + GTP → CMP + GDP + H+ | cytoplasm | 2.7.1.213, 2.7.1.48 | Paraclostridium_bifermentans_ATCC_638__.RAST.CDS.2620 or Paraclostridium_bifermentans_ATCC_638__.RAST.CDS.283 | -
CYTDK3: ITPcytidine 5-phosphotransferase | Cytidine + ITP(3-) → CMP + H+ + IDP(3-) | cytoplasm | 2.7.4.14 | Paraclostridium_bifermentans_ATCC_638__.RAST.CDS.1692 | -
CYTK1: Cytidylate Kinase (CMP) | ATP + CMP ⇌ ADP + CDP | cytoplasm | 2.7.4.14, 2.7.4.25 | Paraclostridium_bifermentans_ATCC_638__.RAST.CDS.1692 | -
NDPK3: Nucleoside-Diphosphate Kinase (ATP:CDP) | ATP + CDP ⇌ ADP + CTP | cytoplasm | 2.7.4.6 | - | -
RNTR3: ribonucleoside-triphosphate reductase (CTP) | CTP + Reduced thioredoxin → dCTP + H2O + Oxidized thioredoxin | cytoplasm | 1.17.4.2 | Paraclostridium_bifermentans_ATCC_638__.RAST.CDS.457 or Paraclostridium_bifermentans_ATCC_638__.RAST.CDS.2824 | -
RNDR3: Ribonucleoside-Diphosphate Reductase (CDP) | CDP + Reduced thioredoxin → dCDP + H2O + Oxidized thioredoxin | cytoplasm | 1.17.4.1 | Paraclostridium_bifermentans_ATCC_638__.RAST.CDS.1526 and Paraclostridium_bifermentans_ATCC_638__.RAST.CDS.1527 and unknown gene | -
CYTK2: Cytidylate Kinase (dCMP) | ATP + dCMP ⇌ ADP + dCDP | cytoplasm | 2.7.4.13, 2.7.4.14, 2.7.4.25 | Paraclostridium_bifermentans_ATCC_638__.RAST.CDS.1692 | -
DADA: Deoxyadenosine Deaminase | 2-deoxyadenosine + H2O + H+ → Deoxyinosine + Ammonium | cytoplasm | 3.5.4.4 | Paraclostridium_bifermentans_ATCC_638__.RAST.CDS.1566 | -
DADNK: Deoxyadenosine Kinase | ATP + 2-deoxyadenosine → ADP + dAMP(2-) + H+ | cytoplasm | 2.7.1.145, 2.7.1.74, 2.7.1.76 | (Paraclostridium_bifermentans_ATCC_638__.RAST.CDS.165 or Paraclostridium_bifermentans_ATCC_638__.RAST.CDS.166) and (Paraclostridium_bifermentans_ATCC_638__.RAST.CDS.165 or Paraclostridium_bifermentans_ATCC_638__.RAST.CDS.166) | -
r0345: ATP:AMP Phosphotransferase Ec:2.7.4.11 | ATP + dAMP(2-) ⇌ ADP + dADP | cytoplasm | 2.7.4.11 | Paraclostridium_bifermentans_ATCC_638__.RAST.CDS.56 | -
GK2: guanylate kinase (GMPdATP) | dATP + GMP ⇌ dADP + GDP | cytoplasm | 2.7.4.8 | Paraclostridium_bifermentans_ATCC_638__.RAST.CDS.2691 | -
DURIK1: Deoxyuridine Kinase (ATP:Deoxyuridine) | ATP + Deoxyuridine → ADP + dUMP + H+ | cytoplasm | 2.7.1.145, 2.7.1.21 | Paraclostridium_bifermentans_ATCC_638__.RAST.CDS.3099 | -
DURIPP: Deoxyuridine Phosphorylase | Deoxyuridine + phosphate ⇌ 2-Deoxy-D-ribose 1-phosphate + uracil | cytoplasm | 2.4.2.1, 2.4.2.2, 2.4.2.3, 2.4.2.4 | Paraclostridium_bifermentans_ATCC_638__.RAST.CDS.972 or Paraclostridium_bifermentans_ATCC_638__.RAST.CDS.1799 or Paraclostridium_bifermentans_ATCC_638__.RAST.CDS.2625 or Paraclostridium_bifermentans_ATCC_638__.RAST.CDS.2624 or Paraclostridium_bifermentans_ATCC_638__.RAST.CDS.1801 | -
IMPD: IMP Dehydrogenase | H2O + IMP + NAD+ → H+ + NADH + Xanthosine 5-phosphate | cytoplasm | 1.1.1.205 | Paraclostridium_bifermentans_ATCC_638__.RAST.CDS.3080 or Paraclostridium_bifermentans_ATCC_638__.RAST.CDS.174 | -
GMPS2: GMP Synthase | ATP + L-glutamine + H2O + Xanthosine 5-phosphate → AMP + L-glutamate + GMP + 2 H+ + Diphosphate | cytoplasm | 6.3.5.2 | Paraclostridium_bifermentans_ATCC_638__.RAST.CDS.175 | -
GK1: Guanylate Kinase (GMP:ATP) | ATP + GMP ⇌ ADP + GDP | cytoplasm | 2.7.4.8 | Paraclostridium_bifermentans_ATCC_638__.RAST.CDS.2691 | -
NDPK1: Nucleoside-Diphosphate Kinase (ATP:GDP) | ATP + GDP ⇌ ADP + GTP | cytoplasm | 2.7.4.6 | - | -
NDPK2: Nucleoside-Diphosphate Kinase (ATP:UDP) | ATP + UDP ⇌ ADP + UTP | cytoplasm | 2.7.4.6 | - | -
CYTDK4: UTPcytidine 5-phosphotransferase | Cytidine + UTP → CMP + H+ + UDP | cytoplasm | 2.7.1.48 | Paraclostridium_bifermentans_ATCC_638__.RAST.CDS.2620 or Paraclostridium_bifermentans_ATCC_638__.RAST.CDS.283 | -
RNTR4: ribonucleoside-triphosphate reductase (UTP) | Reduced thioredoxin + UTP → dUTP + H2O + Oxidized thioredoxin | cytoplasm | 1.17.4.2 | Paraclostridium_bifermentans_ATCC_638__.RAST.CDS.457 or Paraclostridium_bifermentans_ATCC_638__.RAST.CDS.2824 | -
PUNP1: Purine-Nucleoside Phosphorylase (Adenosine) | Adenosine + phosphate ⇌ Adenine + alpha-D-Ribose 1-phosphate | cytoplasm | 2.4.2.1 | Paraclostridium_bifermentans_ATCC_638__.RAST.CDS.1799 or Paraclostridium_bifermentans_ATCC_638__.RAST.CDS.972 or Paraclostridium_bifermentans_ATCC_638__.RAST.CDS.2625 | -
ADD: adenine deaminase | Adenine + H2O + H+ → Hypoxanthine + Ammonium | cytoplasm | 3.5.4.2 | Paraclostridium_bifermentans_ATCC_638__.RAST.CDS.1989 or Paraclostridium_bifermentans_ATCC_638__.RAST.CDS.2068 | -
HXAND: hypoxanthine dehydrogenase | H2O + Hypoxanthine + NAD+ → H+ + NADH + Xanthine | cytoplasm | 1.17.1.4 | Paraclostridium_bifermentans_ATCC_638__.RAST.CDS.2912 or Paraclostridium_bifermentans_ATCC_638__.RAST.CDS.2912 | -
PUNP7: Purine-Nucleoside Phosphorylase (Xanthosine) | phosphate + xanthosine ⇌ alpha-D-Ribose 1-phosphate + Xanthine | cytoplasm | 2.4.2.-, 2.4.2.1 | Paraclostridium_bifermentans_ATCC_638__.RAST.CDS.2625 or Paraclostridium_bifermentans_ATCC_638__.RAST.CDS.1799 or Paraclostridium_bifermentans_ATCC_638__.RAST.CDS.972 | -
RNDR1: Ribonucleoside-Diphosphate Reductase (ADP) | ADP + Reduced thioredoxin → dADP + H2O + Oxidized thioredoxin | cytoplasm | 1.17.4.1 | unknown gene and Paraclostridium_bifermentans_ATCC_638__.RAST.CDS.1526 and Paraclostridium_bifermentans_ATCC_638__.RAST.CDS.1527 | -
RNDR2: Ribonucleoside-Diphosphate Reductase (GDP) | GDP + Reduced thioredoxin → dGDP + H2O + Oxidized thioredoxin | cytoplasm | 1.17.4.1 | Paraclostridium_bifermentans_ATCC_638__.RAST.CDS.1527 and Paraclostridium_bifermentans_ATCC_638__.RAST.CDS.1526 and unknown gene | -
DGK1: Deoxyguanylate Kinase (dGMP:ATP) | ATP + dGMP ⇌ ADP + dGDP | cytoplasm | 2.7.4.12, 2.7.4.13, 2.7.4.8 | Paraclostridium_bifermentans_ATCC_638__.RAST.CDS.2691 | -
RNDR4: Ribonucleoside-Diphosphate Reductase (UDP) | Reduced thioredoxin + UDP → dUDP + H2O + Oxidized thioredoxin | cytoplasm | 1.17.4.1 | Paraclostridium_bifermentans_ATCC_638__.RAST.CDS.1526 and Paraclostridium_bifermentans_ATCC_638__.RAST.CDS.1527 and unknown gene | -
RNTR1: ribonucleoside-triphosphate reductase (ATP) | ATP + Reduced thioredoxin → dATP + H2O + Oxidized thioredoxin | cytoplasm | 1.17.4.2 | Paraclostridium_bifermentans_ATCC_638__.RAST.CDS.457 or Paraclostridium_bifermentans_ATCC_638__.RAST.CDS.2824 | -
RNTR2: ribonucleoside-triphosphate reductase (GTP) | GTP + Reduced thioredoxin → dGTP + H2O + Oxidized thioredoxin | cytoplasm | 1.17.4.2 | Paraclostridium_bifermentans_ATCC_638__.RAST.CDS.2824 or Paraclostridium_bifermentans_ATCC_638__.RAST.CDS.457 | -
TMDK1: Thymidine Kinase (ATP:Thymidine) | ATP + Thymidine → ADP + dTMP + H+ | cytoplasm | 2.7.1.145, 2.7.1.21 | Paraclostridium_bifermentans_ATCC_638__.RAST.CDS.3099 | -
DTMPK: DTMP Kinase | ATP + dTMP → ADP + dTDP | cytoplasm | 2.7.4.12, 2.7.4.13, 2.7.4.9 | Paraclostridium_bifermentans_ATCC_638__.RAST.CDS.3148 | -
NDPK4: Nucleoside-Diphosphate Kinase (ATP:dTDP) | ATP + dTDP ⇌ ADP + dTTP | cytoplasm | 2.7.4.6 | - | -
UMPK: UMP Kinase | ATP + UMP ⇌ ADP + UDP | cytoplasm | 2.7.4.14, 2.7.4.22, 2.7.4.4 | - | -
r0456: ATP:Deoxyguanosine 5-Phosphotransferase | ATP + Deoxyguanosine → ADP + dGMP + H+ | cytoplasm | 2.7.1.113 | (Paraclostridium_bifermentans_ATCC_638__.RAST.CDS.165 or Paraclostridium_bifermentans_ATCC_638__.RAST.CDS.166) and (Paraclostridium_bifermentans_ATCC_638__.RAST.CDS.166 or Paraclostridium_bifermentans_ATCC_638__.RAST.CDS.165) | -